Pathway: Lipoic acid metabolism - Erysipelothrix rhusiopathiae SY1027
KEGG pathway ers00785
Organism: Erysipelothrix rhusiopathiae SY1027 (Prokaryotes > Bacteria > other Bacillota > Erysipelothrix)
Derived from the reference map by orthology, which does not show that the pathway is active here.
Only part of this genome's gene assignments is listed here.
Class: Metabolism > Metabolism of cofactors and vitamins

## Reactions
  Pyruvate + Thiamin diphosphate => 2-(alpha-Hydroxyethyl)thiamine diphosphate. Pyruvate + Thiamin diphosphate <=> 2-(alpha-Hydroxyethyl)thiamine diphosphate + CO2 (R00014, EC 1.2.4.1). Catalysed by pyruvate dehydrogenase E1 component subunit alpha: K210_05440; pyruvate dehydrogenase E1 component subunit beta: K210_05435.
  2-(alpha-Hydroxyethyl)thiamine diphosphate + Enzyme N6-(lipoyl)lysine <=> [Dihydrolipoyllysine-residue acetyltransferase] S-acetyldihydrolipoyllysine + Thiamin diphosphate (R03270, EC 1.2.4.1). Catalysed by pyruvate dehydrogenase E1 component subunit alpha: K210_05440; pyruvate dehydrogenase E1 component subunit beta: K210_05435.
  [Dihydrolipoyllysine-residue acetyltransferase] S-acetyldihydrolipoyllysine => Acetyl-CoA + Enzyme N6-(dihydrolipoyl)lysine. Acetyl-CoA + Enzyme N6-(dihydrolipoyl)lysine <=> CoA + [Dihydrolipoyllysine-residue acetyltransferase] S-acetyldihydrolipoyllysine (R02569, EC 2.3.1.12). Catalysed by pyruvate dehydrogenase E2 component (dihydrolipoyllysine-residue acetyltransferase): K210_00150, K210_05430.
